Peptidoglycan biosynthesis in an organism or community that the file does not name
Subsystem of PnecC-FNE-F8 (celawson87/reverseEcology), a genome-scale metabolic model of an organism or community that the file does not name. It holds 6 reactions and 4 genes.
The model file names no subsystems; reactions are grouped by the subsystem or pathway that their identifiers have in BiGG, VMH, KEGG or MetaCyc, so a group may be only a fragment of its pathway.

1. Undecaprenyl-diphosphate phosphohydrolase (rxn03901_c), EC 3.6.1.27
   H2O + Bactoprenyl diphosphate -> Phosphate + H+ + Undecaprenylphosphate  (cytosol)
   Genes: PnecC-FNE-F8_CDS_2841

2. UDPMurAc(oyl-L-Ala-D-gamma-Glu-L-Lys-D-Ala-D-Ala):undecaprenyl- (rxn03904_c), EC 2.7.8.13
   Undecaprenylphosphate + UDP-N-acetylmuramoyl-L-alanyl-D-glutamyl-6-carboxy-L-lysyl-D-alanyl- D-alanine <-> UMP + Undecaprenyl-diphospho-N-acetylmuramoyl-L-alanyl-D-glutamyl-meso-2-6-diaminopimeloyl-D-alanyl-D-alanine  (cytosol)
   Genes: PnecC-FNE-F8_CDS_3049

3. UDPMurAc(oyl-L-Ala-D-gamma-Glu-L-Lys-D-Ala-D-Ala):undecaprenyl- (rxn03903_c), EC 2.7.8.13
   Undecaprenylphosphate + UDPMurAc(oyl-L-Ala-D-gamma-Glu-L-Lys-D-Ala-D-Ala) <-> UMP + MurAc(oyl-L-Ala-D-gamma-Glu-L-Lys-D-Ala-D-Ala)-diphospho- undecaprenol  (cytosol)
   Genes: PnecC-FNE-F8_CDS_3049

4. UDP-N-acetylglucosamine-N-acetylmuramyl-(pentapeptide)pyrophosphoryl-undecaprenol N-acetylglucosamine transferase (rxn03933_c), EC 2.4.1.227
   UDP-N-acetylglucosamine + MurAc(oyl-L-Ala-D-gamma-Glu-L-Lys-D-Ala-D-Ala)-diphospho- undecaprenol <-> UDP + Undecaprenyl-diphospho-N-acetylmuramoyl-(N-acetylglucosamine)-L-alanyl-gamma-D-glutamyl-L-lysyl-D-alanyl-D-alanine  (cytosol)
   Genes: PnecC-FNE-F8_CDS_3046

5. Undecaprenyl-diphospho-N-acetylmuramoyl-(N-acetylglucosamine)- (rxn03407_c), EC 6.3.5.-
   ATP + NH3 + Undecaprenyl-diphospho-N-acetylmuramoyl-(N-acetylglucosamine)-L-alanyl-gamma-D-glutamyl-L-lysyl-D-alanyl-D-alanine -> ADP + Phosphate + H+ + Undecaprenyl-diphospho-N-acetylmuramoyl-(N-acetylglucosamine)-L-alanyl-D-isoglutaminyl-L-lysyl-D-alanyl-D-alanine  (cytosol)
   Genes: PnecC-FNE-F8_CDS_2512

6. UDP-N-acetylglucosamine-N-acetylmuramyl-(pentapeptide)pyrophosphoryl-undecaprenol N-acetylglucosamine transferase (rxn03408_c), EC 2.4.1.227
   UDP-N-acetylglucosamine + Undecaprenyl-diphospho-N-acetylmuramoyl-L-alanyl-D-glutamyl-meso-2-6-diaminopimeloyl-D-alanyl-D-alanine <-> UDP + Undecaprenyl-diphospho-N-acetylmuramoyl--N-acetylglucosamine-L-ala-D-glu-meso-2-6-diaminopimeloyl-D-ala-D-ala  (cytosol)
   Genes: PnecC-FNE-F8_CDS_3046